One subsystem of m9-EX_glc__D_e10.0-EX_thr__L_e6.67Context_Model (extrevaro/e-merlin), a genome-scale metabolic model of Escherichia coli str. K-12 substr. MG1655: 6 reactions and 8 genes.
The model file names no subsystems; reactions are grouped by the subsystem or pathway that their identifiers have in BiGG, VMH, KEGG or MetaCyc, so a group may be only a fragment of its pathway.

1. Aminomethyltransferase, EC 2.1.2.10
   5-Formyltetrahydrofolate + H+ → H2O + 5,10-Methenyltetrahydrofolate  (cytosol)
   Genes: fau

2. Methenyltetrahydrofolate cyclohydrolase, EC 1.5.1.15, 3.5.4.9
   H2O + 5,10-Methenyltetrahydrofolate ⇌ 10-Formyltetrahydrofolate + H+  (cytosol)
   Genes: folD

3. Methylenetetrahydrofolate dehydrogenase (NADP), EC 1.5.1.5
   5,10-Methylenetetrahydrofolate + NADP+ ⇌ 5,10-Methenyltetrahydrofolate + NADPH  (cytosol)
   Genes: folD

4. Glycolaldehyde dehydrogenase, EC 1.2.1.21
   Glycolaldehyde + H2O + NAD+ → Glycolate C2H3O3 + 2 H+ + NADH  (cytosol)
   Genes: aldA

5. Glycine Cleavage System, EC 1.4.4.2, 1.8.1.4, 2.1.2.10
   Glycine + NAD+ + 5,6,7,8-Tetrahydrofolate → CO2 + 5,10-Methylenetetrahydrofolate + NADH + Ammonium  (cytosol)
   Genes: lpd and gcvP and gcvH and gcvT

6. 5,10-methylenetetrahydrofolate reductase (NADH), EC 1.5.1.20
   2 H+ + 5,10-Methylenetetrahydrofolate + NADH → 5-Methyltetrahydrofolate + NAD+  (cytosol)
   Genes: metF

Genes: fau, aldA, lpd, gcvP, gcvH, gcvT, folD, metF

Subsystem: Folate Metabolism